One subsystem of AGORA2 Salmonella enterica subsp enterica serovar Paratyphi A str AKU 12601, a genome-scale metabolic model of Salmonella enterica subsp enterica serovar Paratyphi A str AKU 12601, version 2.01: 13 reactions and 11 genes.

reaction | equation | compartment | EC | gene rule | PMID
adenylsuccinate lyase | N6-(1,2-Dicarboxyethyl)-AMP <-> AMP + Fumarate | cytosol | 4.3.2.2 | SSPA_RS08090 | -
adenylosuccinate lyase | (S)-2-[5-Amino-1-(5-phospho-D-ribosyl)imidazole-4-carboxamido]succinate <-> 5-Amino-1-(5-Phospho-D-ribosyl)imidazole-4-carboxamide + Fumarate | cytosol | 4.3.2.2 | SSPA_RS08090 | -
Phosphoribosylaminoimidazolecarboxamide Formyltransferase | 10-Formyltetrahydrofolate + 5-Amino-1-(5-Phospho-D-ribosyl)imidazole-4-carboxamide <-> 5-Formamido-1-(5-phospho-D-ribosyl)imidazole-4-carboxamide + 5,6,7,8-Tetrahydrofolate | cytosol | 2.1.2.3 | 554290.9.4260_12.peg | -
IMP Cyclohydrolase | H2O + IMP <-> 5-Formamido-1-(5-phospho-D-ribosyl)imidazole-4-carboxamide | cytosol | 2.1.2.3, 3.5.4.10 | 554290.9.4260_12.peg | -
Glutamine Phosphoribosyldiphosphate Amidotransferase | L-glutamine + H2O + 5-Phospho-alpha-D-ribose 1-diphosphate -> L-glutamate + Diphosphate + 5-Phospho-beta-D-ribosylamine | cytosol | 2.4.2.14 | 554290.9.535.peg | -
phosphoribosylglycinamide synthetase | ATP + Glycine + 5-Phospho-beta-D-ribosylamine -> ADP + N1-(5-Phospho-D-ribosyl)glycinamide + H+ + phosphate | cytosol | 6.3.4.13 | 554290.9.4259.peg | -
phosphoribosylglycinamide formyltransferase, irreversible | 10-Formyltetrahydrofolate + N1-(5-Phospho-D-ribosyl)glycinamide -> N2-Formyl-N1-(5-phospho-D-ribosyl)glycinamide + H+ + 5,6,7,8-Tetrahydrofolate | cytosol | 2.1.2.2 | 554290.9.394_3.peg | -
Phosphoribosylformylglycinamidine Synthase | ATP + N2-Formyl-N1-(5-phospho-D-ribosyl)glycinamide + L-glutamine + H2O -> ADP + 2-(Formamido)-N1-(5-phospho-D-ribosyl)acetamidine + L-glutamate + H+ + phosphate | cytosol | 6.3.5.3 | 554290.9.314_5_6.peg or 554290.9.314_5_6.peg | -
phosphoribosylaminoimidazole synthase | ATP + 2-(Formamido)-N1-(5-phospho-D-ribosyl)acetamidine -> ADP + 5-amino-1-(5-phospho-D-ribosyl)imidazole + 2 H+ + phosphate | cytosol | 6.3.3.1 | 554290.9.395_8.peg | -
Phosphoribosylaminoimidazole carboxylase | 5-amino-1-(5-phospho-D-ribosyl)imidazole + ATP + Bicarbonate -> 5-amino-1-(5-phospho-D-ribosyl)imidazole-4-carboxylate + ADP + H+ + phosphate | cytosol | 4.1.1.21 | 554290.9.2334_9.peg | -
phosphoribosylaminoimidazolesuccinocarboxamide synthase | 5-amino-1-(5-phospho-D-ribosyl)imidazole-4-carboxylate + L-aspartate + ATP -> (S)-2-[5-Amino-1-(5-phospho-D-ribosyl)imidazole-4-carboxamido]succinate + ADP + H+ + phosphate | cytosol | 6.3.2.6 | 554290.9.411_10.peg | -
GAR transformylase-T | ATP + Formate + N1-(5-Phospho-D-ribosyl)glycinamide -> ADP + N2-Formyl-N1-(5-phospho-D-ribosyl)glycinamide + H+ + phosphate | cytosol | 2.1.2.- | SSPA_RS04900 | -
Insosine Kinase | ATP + Inosine -> ADP + H+ + IMP | cytosol | 2.7.1.73 | SSPA_RS11205 | -

Subsystem: Purine synthesis